Empty model structure (CompBtBs/COBRAxy): ['Glutathione metabolism ']
Organism: an organism or community that the file does not name
6 reactions and 10 genes.

reaction | equation | compartment | EC | gene rule | PMID
GCL | ATPc + cysteinec + glutamatec → ADPc + gammaglutamylcysteinec + Hc + Pic | cytosol | 6.3.2.2 | GCLC and GCLM | -
GSS | ATPc + gammaglutamylcysteinec + glycinec → ADPc + GSHc + Hc + Pic | cytosol | 6.3.2.3 | GSS | -
GPcit | 2 GSHc + H2O2c → GSSGc + 2 H2Oc | cytosol | 1.11.1.9 | PRDX1 or GPX4 or PRDX2 or GPX2 or GPX1 | -
cGSRnadh | GSSGc + Hc + NADHc → 2 GSHc + NADc | cytosol | 1.8.1.7 | GSR | -
cGSRnadph | GSSGc + Hc + NADPHc → 2 GSHc + NADPc | cytosol | 1.8.1.7 | GSR | -
SOD2 | 2 Hm + 2 superoxideAnionm → H2O2m + O2m | mitochondrium | 1.15.1.1 | SOD2 | -

Genes: GCLC, GCLM, GSS, SOD2, PRDX1, GPX4, PRDX2, GPX2, GPX1, GSR